AGORA2 Staphylococcus aureus O46: Glyoxylate and dicarboxylate metabolism
Organism: Staphylococcus aureus O46
7 reactions and 8 genes.

1. Formate Dehydrogenase, EC 1.2.1.2
   Formate + Nicotinamide adenine dinucleotide -> Carbon dioxide + Nicotinamide adenine dinucleotide - reduced  (cytosol)
   Genes: SAO46_RS12140 or SAO46_RS11980
   Rhea 15988; KEGG R00519; MetaNetX MNXR99475

2. Glycoaldehyde:CO2 ligase, EC 4.1.1.40
   Carbon dioxide + glycolaldehyde -> proton + 3-hydroxypyruvate  (cytosol)
   MetaNetX MNXR3013

3. glu-L[c]:ferredoxin oxidoreductase (transaminating), EC 1.4.7.1
   Oxidized ferredoxin + 2 L-glutamate <-> 2-Oxoglutarate + Reduced ferredoxin + L-glutamine  (cytosol)
   Genes: 948563.3.2306_5.peg
   MetaNetX MNXR35431

4. Glyoxylate Oxidase
   glyoxylate + Water + Nicotinamide adenine dinucleotide -> 2 proton + Nicotinamide adenine dinucleotide - reduced + oxalate(2-)  (cytosol)
   Genes: SAO46_RS10440 or SAO46_RS11130
   MetaNetX MNXR100304

5. Glycolate dehydrogenase (NAD), EC 1.1.1.26
   glyoxylate + proton + Nicotinamide adenine dinucleotide - reduced -> glycolate + Nicotinamide adenine dinucleotide  (cytosol)
   Genes: (SAO46_RS04585 or SAO46_RS12115) and (SAO46_RS04585 or SAO46_RS12115)
   MetaNetX MNXR2759

6. Glycolate Dehydrogenase (NADP), EC 1.1.1.79
   glyoxylate + proton + Nicotinamide adenine dinucleotide phosphate - reduced -> glycolate + Nicotinamide adenine dinucleotide phosphate  (cytosol)
   Genes: (SAO46_RS12115 or SAO46_RS04585) and (SAO46_RS12115 or SAO46_RS04585)
   Rhea 10995; KEGG R00465; MetaNetX MNXR100332

7. Phosphoglycolate Phosphatase, EC 3.1.3.18
   2-phosphonatoglycolate(3-) + Water -> glycolate + hydrogenphosphate  (cytosol)
   Genes: SAO46_RS12195
   MetaNetX MNXR4193

Genes: SAO46_RS12140, SAO46_RS11980, 948563.3.2306_5.peg, SAO46_RS10440, SAO46_RS11130, SAO46_RS04585, SAO46_RS12115, SAO46_RS12195